CFT073 (PaulineGHG/aucomana): poly(3-O-beta-D-glucopyranosyl-N-acetylgalactosamine 1-phosphate) wall teichoic acid biosynthesis
Organism: an organism or community that the file does not name
3 reactions and 3 genes.

- sn-glycerol 3-phosphate + CTP + H+ -> CDP-glycerol + diphosphate in the cytosol. Putative glycerol-3-phosphate cytidyltransferase, encoded by c3696.
- UDP-N-acetyl-α-D-glucosamine + di-trans,octa-cis-undecaprenyl phosphate -> α-D-GlcNAc-PP-Und + UMP in the cytosol. Undecaprenyl-phosphate alpha-N-acetylglucosaminyltransferase, encoded by c4704.
- UDP-N-acetyl-α-D-glucosamine <-> UDP-N-acetyl-α-D-mannosamine in the cytosol. UDP-N-acetylglucosamine 2-epimerase, encoded by c4706.

Genes: c3696, c4704, c4706